One subsystem of model (Naufal-Alif28/KPN_GENRE), a genome-scale metabolic model of Klebsiella pneumoniae subsp. pneumoniae MGH 78578: 3 reactions and 1 gene.
The model file names no subsystems; reactions are grouped by the subsystem or pathway that their identifiers have in BiGG, VMH, KEGG or MetaCyc, so a group may be only a fragment of its pathway.

1. Adenosine transport via diffusion (extracellular to periplasm)
   Adenosine [extracellular space] → Adenosine [periplasm]
   Genes: tsx
   MetaNetX MNXR95460

2. Deoxycytidine transport via diffusion (extracellular to periplasm)
   Deoxycytidine [extracellular space] → Deoxycytidine [periplasm]
   Genes: tsx
   MetaNetX MNXR97208

3. Uridine transport via diffusion (extracellular to periplasm)
   Uridine [extracellular space] → Uridine [periplasm]
   Genes: tsx
   MetaNetX MNXR105165

Subsystem: Transport, Outer Membrane